# De Novo Triacylglycerol Biosynthesis TG(18:1(11Z)/18:0/22:1(13Z)) (SMP0154745)

Organism: Bos taurus
Category: Metabolite Pathway / Metabolic
Propagated by homology from SMP0021713

## Description
A triglyceride (TG, triacylglycerol, TAG, or triacylglyceride) is an ester derived from glycerol and three fatty acids. Triglycerides are the main constituents of body fat in humans and other animals, as well as vegetable fat. They are also present in the blood to enable the bidirectional transference of adipose fat and blood glucose from the liver, and are a major component of human skin oils. (Wikipedia) De novo biosynthesis of triglycerides is also known as the phosphatidic acid pathway, and it is mainly associated with the liver and adipose tissue. All membrane-localized enzymes are coloured dark green in the image. First, dihydroxyacetone phosphate (or glycerone phosphate) from glycolysis is used by the cytosolic enzyme glycerol-3-phosphate dehydrogenase [NAD(+)] to synthesize sn-glycerol 3-phosphate. Second, the mitochondrial outer membrane enzyme glycerol-3-phosphate acyltransferase esterifies an acyl-group to the sn-1 position of sn-glycerol 3-phosphate to form 1-acyl-sn-glycerol 3-phosphate (lysophosphatidic acid or LPA). The next three steps are localized to the endoplasmic reticulum membrane. The enzyme 1-acyl-sn-glycerol-3-phosphate acyltransferase converts LPA into phosphatidic acid (1,2-diacyl-sn-glycerol 3-phosphate) by esterifying an acyl-group to the sn-2 position of the glycerol backbone. Next, magnesium-dependent phosphatidate phosphatase catalyzes the conversion of phosphatidic acid into diacylglycerol. Last, the enzyme diacylglycerol O-acyltransferase synthesizes triacylglycerol from diacylglycerol and a fatty acyl-CoA.

## References
PMID 16305752, PMID 16276094, PMID 11860120, PMID 19393038, PMID 11827942, PMID 12077321